Pathway: Fatty acid metabolism - Olsenella uli
KEGG pathway ols01212
Organism: Olsenella uli (Prokaryotes > Bacteria > Actinomycetota > Olsenella)
Genes are placed on KEGG's reference pathway by orthology. The organism may not use every step.
Class: Pathway map

[Reactions]
- (S)-3-Hydroxyhexadecanoyl-CoA <=> 3-Oxopalmitoyl-CoA. (S)-3-Hydroxyhexadecanoyl-CoA + NAD+ <=> 3-Oxopalmitoyl-CoA + NADH + H+ (R04737, EC 1.1.1.35). Catalysed by 3-hydroxyacyl-CoA dehydrogenase: Olsu_0283.
- (S)-3-Hydroxytetradecanoyl-CoA <=> 3-Oxotetradecanoyl-CoA. (S)-3-Hydroxytetradecanoyl-CoA + NAD+ <=> 3-Oxotetradecanoyl-CoA + NADH (R04739, EC 1.1.1.35). Catalysed by 3-hydroxyacyl-CoA dehydrogenase: Olsu_0283.
- (S)-3-Hydroxydodecanoyl-CoA <=> 3-Oxododecanoyl-CoA. (S)-3-Hydroxydodecanoyl-CoA + NAD+ <=> 3-Oxododecanoyl-CoA + NADH + H+ (R04741, EC 1.1.1.35). Catalysed by 3-hydroxyacyl-CoA dehydrogenase: Olsu_0283.
- (S)-Hydroxydecanoyl-CoA <=> 3-Oxodecanoyl-CoA. (S)-Hydroxydecanoyl-CoA + NAD+ <=> 3-Oxodecanoyl-CoA + NADH + H+ (R04743, EC 1.1.1.35). Catalysed by 3-hydroxyacyl-CoA dehydrogenase: Olsu_0283.
- (S)-3-Hydroxyoctanoyl-CoA <=> 3-Oxooctanoyl-CoA. (S)-3-Hydroxyoctanoyl-CoA + NAD+ <=> 3-Oxooctanoyl-CoA + NADH + H+ (R04745, EC 1.1.1.35). Catalysed by 3-hydroxyacyl-CoA dehydrogenase: Olsu_0283.
- (S)-Hydroxyhexanoyl-CoA <=> 3-Oxohexanoyl-CoA. (S)-Hydroxyhexanoyl-CoA + NAD+ <=> 3-Oxohexanoyl-CoA + NADH + H+ (R04748, EC 1.1.1.35). Catalysed by 3-hydroxyacyl-CoA dehydrogenase: Olsu_0283.
- (S)-3-Hydroxybutanoyl-CoA <=> Acetoacetyl-CoA. (S)-3-Hydroxybutanoyl-CoA + NAD+ <=> Acetoacetyl-CoA + NADH + H+ (R01975, EC 1.1.1.35). Catalysed by 3-hydroxyacyl-CoA dehydrogenase: Olsu_0283.
